AGORA2 Cutibacterium acnes TypeIA2 P acn31: Fatty acid synthesis
Organism: Cutibacterium acnes TypeIA2 P acn31
117 reactions and 10 genes.

reaction | equation | compartment | EC | gene rule | PMID
2-methylpropionyl-ACPmalonyl-[acyl-carrier-protein] C-acyltransferase (decarboxylating) | 2-methylpropionyl-ACP,isobutyryl-ACP + H+ + Malonyl-[acyl-carrier protein] → 4-methyl-3-oxo-pentanoyl-ACP + acyl carrier protein + CO2 | cytosol | 2.3.1.41 | TIA2EST36_RS04865 and TIA2EST36_RS04855 | -
4-methyl-3-oxo-pentanoyl-ACPNADP+ oxidoreductase | 4-methyl-3-oxo-pentanoyl-ACP + H+ + NADPH ⇌ 4-methyl-3-hydroxy-pentanoyl-ACP + NADP+ | cytosol | 1.1.1.100 | TIA2EST36_RS08950 or TIA2EST36_RS00725 or TIA2EST36_RS07695 | -
3-methylbutanoyl-ACPmalonyl-[acyl-carrier-protein] C-acyltransferase (decarboxylating) | 3-methylbutanoyl-ACP,isovaleryl-ACP + H+ + Malonyl-[acyl-carrier protein] → 5-methyl-3-oxo-hexanoyl-ACP + acyl carrier protein + CO2 | cytosol | 2.3.1.41 | TIA2EST36_RS04855 and TIA2EST36_RS04865 | -
5-methyl-3-oxo-hexanoyl-ACPNADP+ oxidoreductase | 5-methyl-3-oxo-hexanoyl-ACP + H+ + NADPH ⇌ 5-methyl-3-hydroxy-hexanoyl-ACP + NADP+ | cytosol | 1.1.1.100 | TIA2EST36_RS07695 or TIA2EST36_RS00725 or TIA2EST36_RS08950 | -
5-methyl-3-hydroxy-hexanoyl-ACP hydro-lyase | 5-methyl-3-hydroxy-hexanoyl-ACP → 5-methyl-trans-hex-2-enoyl-ACP + H2O | cytosol | 4.2.1.59 | - | -
5-methyl-trans-hex-2-enoyl-ACPNAD+ oxidoreductase (A-specific) | 5-methyl-trans-hex-2-enoyl-ACP + H+ + NADH → 5-methyl-hexanoyl-ACP + NAD+ | cytosol | 1.3.1.9 | TIA2EST36_RS07690 | -
5-methyl-hexanoyl-ACPmalonyl-[acyl-carrier-protein] C-acyltransferase (decarboxylating) | 5-methyl-hexanoyl-ACP + H+ + Malonyl-[acyl-carrier protein] → 7-methyl-3-oxo-octanoyl-ACP + acyl carrier protein + CO2 | cytosol | 2.3.1.41 | TIA2EST36_RS04865 and TIA2EST36_RS04855 | -
7-methyl-3-oxo-octanoyl-ACPNADP+ oxidoreductase | 7-methyl-3-oxo-octanoyl-ACP + H+ + NADPH ⇌ 7-methyl-3-hydroxy-octanoyl-ACP + NADP+ | cytosol | 1.1.1.100 | TIA2EST36_RS00725 or TIA2EST36_RS07695 or TIA2EST36_RS08950 | -
7-methyl-3-hydroxy-octanoyl-ACP hydro-lyase | 7-methyl-3-hydroxy-octanoyl-ACP → 7-methyl-trans-oct-2-enoyl-ACP + H2O | cytosol | 4.2.1.59 | - | -
7-methyl-trans-oct-2-enoyl-ACPNAD+ oxidoreductase (A-specific) | 7-methyl-trans-oct-2-enoyl-ACP + H+ + NADH → 7-methyl-octanoyl-ACP + NAD+ | cytosol | 1.3.1.9 | TIA2EST36_RS07690 | -
7-methyl-octanoyl-ACPmalonyl-[acyl-carrier-protein] C-acyltransferase (decarboxylating) | 7-methyl-octanoyl-ACP + H+ + Malonyl-[acyl-carrier protein] → 9-methyl-3-oxo-decanoyl-ACP + acyl carrier protein + CO2 | cytosol | 2.3.1.41 | TIA2EST36_RS04865 and TIA2EST36_RS04855 | -
9-methyl-3-oxo-decanoyl-ACPNADP+ oxidoreductase | 9-methyl-3-oxo-decanoyl-ACP + H+ + NADPH ⇌ 9-methyl-3-hydroxy-decanoyl-ACP + NADP+ | cytosol | 1.1.1.100 | TIA2EST36_RS00725 or TIA2EST36_RS07695 or TIA2EST36_RS08950 | -
9-methyl-3-hydroxy-decanoyl-ACP hydro-lyase | 9-methyl-3-hydroxy-decanoyl-ACP → 9-methyl-trans-dec-2-enoyl-ACP + H2O | cytosol | 4.2.1.59 | - | -
9-methyl-trans-dec-2-enoyl-ACPNAD+ oxidoreductase (A-specific) | 9-methyl-trans-dec-2-enoyl-ACP + H+ + NADH → 9-methyl-decanoyl-ACP + NAD+ | cytosol | 1.3.1.9 | TIA2EST36_RS07690 | -
9-methyl-decanoyl-ACPmalonyl-[acyl-carrier-protein] C-acyltransferase (decarboxylating) | 9-methyl-decanoyl-ACP + H+ + Malonyl-[acyl-carrier protein] → 11-methyl-3-oxo-dodecanoyl-ACP + acyl carrier protein + CO2 | cytosol | 2.3.1.41 | TIA2EST36_RS04855 and TIA2EST36_RS04865 | -
11-methyl-3-oxo-dodecanoyl-ACPNADP+ oxidoreductase | 11-methyl-3-oxo-dodecanoyl-ACP + H+ + NADPH ⇌ 11-methyl-3-hydroxy-dodecanoyl-ACP + NADP+ | cytosol | 1.1.1.100 | TIA2EST36_RS08950 or TIA2EST36_RS07695 or TIA2EST36_RS00725 | -
11-methyl-3-hydroxy-dodecanoyl-ACP hydro-lyase | 11-methyl-3-hydroxy-dodecanoyl-ACP → 11-methyl-trans-dodec-2-enoyl-ACP + H2O | cytosol | 4.2.1.59 | - | -
11-methyl-trans-dodec-2-enoyl-ACPNAD+ oxidoreductase (A-specific) | 11-methyl-trans-dodec-2-enoyl-ACP + H+ + NADH → 11-methyl-dodecanoyl-ACP + NAD+ | cytosol | 1.3.1.9 | TIA2EST36_RS07690 | -
11-methyl-dodecanoyl-ACPmalonyl-[acyl-carrier-protein] C-acyltransferase (decarboxylating) | 11-methyl-dodecanoyl-ACP + H+ + Malonyl-[acyl-carrier protein] → 13-methyl-3-oxo-tetra-decanoyl-ACP + acyl carrier protein + CO2 | cytosol | 2.3.1.41 | TIA2EST36_RS04865 and TIA2EST36_RS04855 | -
13-methyl-3-oxo-tetra-decanoyl-ACPNADP+ oxidoreductase | 13-methyl-3-oxo-tetra-decanoyl-ACP + H+ + NADPH ⇌ 13-methyl-3-hydroxy-tetra-decanoyl-ACP + NADP+ | cytosol | 1.1.1.100 | TIA2EST36_RS07695 or TIA2EST36_RS00725 or TIA2EST36_RS08950 | -
13-methyl-3-hydroxy-tetra-decanoyl-ACP hydro-lyase | 13-methyl-3-hydroxy-tetra-decanoyl-ACP → 13-methyl-trans-tetra-dec-2-enoyl-ACP + H2O | cytosol | 4.2.1.59 | - | -
13-methyl-trans-tetra-dec-2-enoyl-ACPNAD+ oxidoreductase (A-specific) | 13-methyl-trans-tetra-dec-2-enoyl-ACP + H+ + NADH → 13-methyl-tetra-decanoyl-ACP + NAD+ | cytosol | 1.3.1.9 | TIA2EST36_RS07690 | -
13-methyl-tetra-decanoyl-ACPmalonyl-[acyl-carrier-protein] C-acyltransferase (decarboxylating) | 13-methyl-tetra-decanoyl-ACP + H+ + Malonyl-[acyl-carrier protein] → 15-methyl-3-oxo-hexa-decanoyl-ACP + acyl carrier protein + CO2 | cytosol | 2.3.1.41 | TIA2EST36_RS04855 and TIA2EST36_RS04865 | -
15-methyl-3-oxo-hexa-decanoyl-ACPNADP+ oxidoreductase | 15-methyl-3-oxo-hexa-decanoyl-ACP + H+ + NADPH ⇌ 15-methyl-3-hydroxy-hexa-decanoyl-ACP + NADP+ | cytosol | 1.1.1.100 | TIA2EST36_RS00725 or TIA2EST36_RS07695 or TIA2EST36_RS08950 | -
15-methyl-3-hydroxy-hexa-decanoyl-ACP hydro-lyase | 15-methyl-3-hydroxy-hexa-decanoyl-ACP → 15-methyl-trans-hexa-dec-2-enoyl-ACP + H2O | cytosol | 4.2.1.59 | - | -
15-methyl-trans-hexa-dec-2-enoyl-ACPNAD+ oxidoreductase (A-specific) | 15-methyl-trans-hexa-dec-2-enoyl-ACP + H+ + NADH → 15-methyl-hexa-decanoyl-ACP + NAD+ | cytosol | 1.3.1.9 | TIA2EST36_RS07690 | -
4-methyl-3-oxo-hexanoyl-ACPmalonyl-[acyl-carrier-protein] C-acyltransferase (decarboxylating) | 2-methylbutanoyl-ACP,2-methylbutyryl-ACP + H+ + Malonyl-[acyl-carrier protein] → 4-methyl-3-oxo-hexanoyl-ACP + acyl carrier protein + CO2 | cytosol | 2.3.1.41 | TIA2EST36_RS04865 and TIA2EST36_RS04855 | -
4-methyl-3-oxo-hexanoyl-ACPNADP+ oxidoreductase | 4-methyl-3-oxo-hexanoyl-ACP + H+ + NADPH ⇌ 4-methyl-3-hydroxy-hexanoyl-ACP + NADP+ | cytosol | 1.1.1.100 | TIA2EST36_RS07695 or TIA2EST36_RS00725 or TIA2EST36_RS08950 | -
4-methyl-3-hydroxy-hexanoyl-ACP hydro-lyase | 4-methyl-3-hydroxy-hexanoyl-ACP → 4-methyl-trans-hex-2-enoyl-ACP + H2O | cytosol | 4.2.1.59 | - | -
4-methyl-trans-hex-2-enoyl-ACPNAD+ oxidoreductase (A-specific) | 4-methyl-trans-hex-2-enoyl-ACP + H+ + NADH → 4-methyl-hexanoyl-ACP + NAD+ | cytosol | 1.3.1.9 | TIA2EST36_RS07690 | -
4-methyl-hexanoyl-ACPmalonyl-[acyl-carrier-protein] C-acyltransferase (decarboxylating) | 4-methyl-hexanoyl-ACP + H+ + Malonyl-[acyl-carrier protein] → 6-methyl-3-oxo-octanoyl-ACP + acyl carrier protein + CO2 | cytosol | 2.3.1.41 | TIA2EST36_RS04855 and TIA2EST36_RS04865 | -
6-methyl-3-oxo-octanoyl-ACPNADP+ oxidoreductase | 6-methyl-3-oxo-octanoyl-ACP + H+ + NADPH ⇌ 6-methyl-3-hydroxy-octanoyl-ACP + NADP+ | cytosol | 1.1.1.100 | TIA2EST36_RS08950 or TIA2EST36_RS00725 or TIA2EST36_RS07695 | -
6-methyl-3-hydroxy-octanoyl-ACP hydro-lyase | 6-methyl-3-hydroxy-octanoyl-ACP → 6-methyl-trans-oct-2-enoyl-ACP + H2O | cytosol | 4.2.1.59 | - | -
6-methyl-trans-oct-2-enoyl-ACPNAD+ oxidoreductase (A-specific) | 6-methyl-trans-oct-2-enoyl-ACP + H+ + NADH → 6-methyl-octanoyl-ACP + NAD+ | cytosol | 1.3.1.9 | TIA2EST36_RS07690 | -
6-methyl-octanoyl-ACPmalonyl-[acyl-carrier-protein] C-acyltransferase (decarboxylating) | 6-methyl-octanoyl-ACP + H+ + Malonyl-[acyl-carrier protein] → 8-methyl-3-oxo-decanoyl-ACP + acyl carrier protein + CO2 | cytosol | 2.3.1.41 | TIA2EST36_RS04855 and TIA2EST36_RS04865 | -
8-methyl-3-oxo-decanoyl-ACPNADP+ oxidoreductase | 8-methyl-3-oxo-decanoyl-ACP + H+ + NADPH ⇌ 8-methyl-3-hydroxy-decanoyl-ACP + NADP+ | cytosol | 1.1.1.100 | TIA2EST36_RS08950 or TIA2EST36_RS07695 or TIA2EST36_RS00725 | -
8-methyl-3-hydroxy-decanoyl-ACP hydro-lyase | 8-methyl-3-hydroxy-decanoyl-ACP → 8-methyl-trans-dec-2-enoyl-ACP + H2O | cytosol | 4.2.1.59 | - | -
8-methyl-trans-dec-2-enoyl-ACPNAD+ oxidoreductase (A-specific) | 8-methyl-trans-dec-2-enoyl-ACP + H+ + NADH → 8-methyl-decanoyl-ACP + NAD+ | cytosol | 1.3.1.9 | TIA2EST36_RS07690 | -
8-methyl-decanoyl-ACPmalonyl-[acyl-carrier-protein] C-acyltransferase (decarboxylating) | 8-methyl-decanoyl-ACP + H+ + Malonyl-[acyl-carrier protein] → 10-methyl-3-oxo-dodecanoyl-ACP + acyl carrier protein + CO2 | cytosol | 2.3.1.41 | TIA2EST36_RS04855 and TIA2EST36_RS04865 | -
10-methyl-3-oxo-dodecanoyl-ACPNADP+ oxidoreductase | 10-methyl-3-oxo-dodecanoyl-ACP + H+ + NADPH ⇌ 10-methyl-3-hydroxy-dodecanoyl-ACP + NADP+ | cytosol | 1.1.1.100 | TIA2EST36_RS07695 or TIA2EST36_RS00725 or TIA2EST36_RS08950 | -
10-methyl-3-hydroxy-dodecanoyl-ACP hydro-lyase | 10-methyl-3-hydroxy-dodecanoyl-ACP → 10-methyl-trans-dodec-2-enoyl-ACP + H2O | cytosol | 4.2.1.59 | - | -
10-methyl-trans-dodec-2-enoyl-ACPNAD+ oxidoreductase (A-specific) | 10-methyl-trans-dodec-2-enoyl-ACP + H+ + NADH → 10-methyl-dodecanoyl-ACP + NAD+ | cytosol | 1.3.1.9 | TIA2EST36_RS07690 | -
10-methyl-dodecanoyl-ACPmalonyl-[acyl-carrier-protein] C-acyltransferase (decarboxylating) | 10-methyl-dodecanoyl-ACP + H+ + Malonyl-[acyl-carrier protein] → 12-methyl-3-oxo-tetra-decanoyl-ACP + acyl carrier protein + CO2 | cytosol | 2.3.1.41 | TIA2EST36_RS04865 and TIA2EST36_RS04855 | -
12-methyl-3-oxo-tetra-decanoyl-ACPNADP+ oxidoreductase | 12-methyl-3-oxo-tetra-decanoyl-ACP + H+ + NADPH ⇌ 12-methyl-3-hydroxy-tetra-decanoyl-ACP + NADP+ | cytosol | 1.1.1.100 | TIA2EST36_RS07695 or TIA2EST36_RS00725 or TIA2EST36_RS08950 | -
12-methyl-3-hydroxy-tetra-decanoyl-ACP hydro-lyase | 12-methyl-3-hydroxy-tetra-decanoyl-ACP → 12-methyl-trans-tetra-dec-2-enoyl-ACP + H2O | cytosol | 4.2.1.59 | - | -
12-methyl-trans-tetra-dec-2-enoyl-ACPNAD+ oxidoreductase (A-specific) | 12-methyl-trans-tetra-dec-2-enoyl-ACP + H+ + NADH → 12-methyl-tetra-decanoyl-ACP + NAD+ | cytosol | 1.3.1.9 | TIA2EST36_RS07690 | -
12-methyl-tetra-decanoyl-ACPmalonyl-[acyl-carrier-protein] C-acyltransferase (decarboxylating) | 12-methyl-tetra-decanoyl-ACP + H+ + Malonyl-[acyl-carrier protein] → 14-methyl-3-oxo-hexa-decanoyl-ACP + acyl carrier protein + CO2 | cytosol | 2.3.1.41 | TIA2EST36_RS04855 and TIA2EST36_RS04865 | -
14-methyl-3-oxo-hexa-decanoyl-ACPNADP+ oxidoreductase | 14-methyl-3-oxo-hexa-decanoyl-ACP + H+ + NADPH ⇌ 14-methyl-3-hydroxy-hexa-decanoyl-ACP + NADP+ | cytosol | 1.1.1.100 | TIA2EST36_RS08950 or TIA2EST36_RS00725 or TIA2EST36_RS07695 | -
14-methyl-3-hydroxy-hexa-decanoyl-ACP hydro-lyase | 14-methyl-3-hydroxy-hexa-decanoyl-ACP → 14-methyl-trans-hexa-dec-2-enoyl-ACP + H2O | cytosol | 4.2.1.59 | - | -
14-methyl-trans-hexa-dec-2-enoyl-ACPNAD+ oxidoreductase (A-specific) | 14-methyl-trans-hexa-dec-2-enoyl-ACP + H+ + NADH → 14-methyl-hexa-decanoyl-ACP + NAD+ | cytosol | 1.3.1.9 | TIA2EST36_RS07690 | -
10-methyl-trans-undec-2-enoyl-ACPNAD+ oxidoreductase (A-specific) | 10-methyl-trans-undec-2-enoyl-ACP + H+ + NADH → 10-methyl-undecanoyl-ACP + NAD+ | cytosol | 1.3.1.9 | TIA2EST36_RS07690 | -
10-methyl-undecanoyl-ACPmalonyl-[acyl-carrier-protein] C-acyltransferase (decarboxylating) | 10-methyl-undecanoyl-ACP + H+ + Malonyl-[acyl-carrier protein] → 12-methyl-3-oxo-tridecanoyl-ACP + acyl carrier protein + CO2 | cytosol | 2.3.1.41 | TIA2EST36_RS04855 and TIA2EST36_RS04865 | -
12-methyl-3-oxo-tridecanoyl-ACPNADP+ oxidoreductase | 12-methyl-3-oxo-tridecanoyl-ACP + H+ + NADPH ⇌ 12-methyl-3-hydroxy-tridecanoyl-ACP + NADP+ | cytosol | 1.1.1.100 | TIA2EST36_RS08950 or TIA2EST36_RS00725 or TIA2EST36_RS07695 | -
12-methyl-trans-tridec-2-enoyl-ACPNAD+ oxidoreductase (A-specific) | 12-methyl-trans-tridec-2-enoyl-ACP + H+ + NADH → 12-methyl-tridecanoyl-ACP + NAD+ | cytosol | 1.3.1.9 | TIA2EST36_RS07690 | -
12-methyl-tridecanoyl-ACPmalonyl-[acyl-carrier-protein] C-acyltransferase (decarboxylating) | 12-methyl-tridecanoyl-ACP + H+ + Malonyl-[acyl-carrier protein] → 14-methyl-3-oxo-pentadecanoyl-ACP + acyl carrier protein + CO2 | cytosol | 2.3.1.41 | TIA2EST36_RS04865 and TIA2EST36_RS04855 | -
14-methyl-3-oxo-pentadecanoyl-ACPNADP+ oxidoreductase | 14-methyl-3-oxo-pentadecanoyl-ACP + H+ + NADPH ⇌ 14-methyl-3-hydroxy-pentadecanoyl-ACP + NADP+ | cytosol | 1.1.1.100 | TIA2EST36_RS08950 or TIA2EST36_RS00725 or TIA2EST36_RS07695 | -
14-methyl-trans-pentadec-2-enoyl-ACPNAD+ oxidoreductase (A-specific) | 14-methyl-trans-pentadec-2-enoyl-ACP + H+ + NADH → 14-methyl-pentadecanoyl-ACP + NAD+ | cytosol | 1.3.1.9 | TIA2EST36_RS07690 | -
4-methyl-trans-pent-2-enoyl-ACPNAD+ oxidoreductase (A-specific) | 4-methyl-trans-pent-2-enoyl-ACP + H+ + NADH → 4-methyl-pentanoyl-ACP + NAD+ | cytosol | 1.3.1.9 | TIA2EST36_RS07690 | -
4-methyl-pentanoyl-ACPmalonyl-[acyl-carrier-protein] C-acyltransferase (decarboxylating) | 4-methyl-pentanoyl-ACP + H+ + Malonyl-[acyl-carrier protein] → 6-methyl-3-oxo-heptanoyl-ACP + acyl carrier protein + CO2 | cytosol | 2.3.1.41 | TIA2EST36_RS04855 and TIA2EST36_RS04865 | -
6-methyl-3-oxo-heptanoyl-ACPNADP+ oxidoreductase | 6-methyl-3-oxo-heptanoyl-ACP + H+ + NADPH ⇌ 6-methyl-3-hydroxy-heptanoyl-ACP + NADP+ | cytosol | 1.1.1.100 | TIA2EST36_RS08950 or TIA2EST36_RS07695 or TIA2EST36_RS00725 | -
6-methyl-trans-hept-2-enoyl-ACPNAD+ oxidoreductase (A-specific) | 6-methyl-trans-hept-2-enoyl-ACP + H+ + NADH → 6-methyl-heptanoyl-ACP + NAD+ | cytosol | 1.3.1.9 | TIA2EST36_RS07690 | -
6-methyl-heptanoyl-ACPmalonyl-[acyl-carrier-protein] C-acyltransferase (decarboxylating) | 6-methyl-heptanoyl-ACP + H+ + Malonyl-[acyl-carrier protein] → 8-methyl-3-oxo-nonanoyl-ACP + acyl carrier protein + CO2 | cytosol | 2.3.1.41 | TIA2EST36_RS04865 and TIA2EST36_RS04855 | -
8-methyl-3-oxo-nonanoyl-ACPNADP+ oxidoreductase | 8-methyl-3-oxo-nonanoyl-ACP + H+ + NADPH ⇌ 8-methyl-3-hydroxy-nonanoyl-ACP + NADP+ | cytosol | 1.1.1.100 | TIA2EST36_RS07695 or TIA2EST36_RS00725 or TIA2EST36_RS08950 | -
8-methyl-trans-non-2-enoyl-ACPNAD+ oxidoreductase (A-specific) | 8-methyl-trans-non-2-enoyl-ACP + H+ + NADH → 8-methyl-nonanoyl-ACP + NAD+ | cytosol | 1.3.1.9 | TIA2EST36_RS07690 | -
8-methyl-nonanoyl-ACPmalonyl-[acyl-carrier-protein] C-acyltransferase (decarboxylating) | 8-methyl-nonanoyl-ACP + H+ + Malonyl-[acyl-carrier protein] → 10-methyl-3-oxo-undecanoyl-ACP + acyl carrier protein + CO2 | cytosol | 2.3.1.41 | TIA2EST36_RS04865 and TIA2EST36_RS04855 | -
10-methyl-3-oxo-undecanoyl-ACPNADP+ oxidoreductase | 10-methyl-3-oxo-undecanoyl-ACP + H+ + NADPH ⇌ 10-methyl-3-hydroxy-undecanoyl-ACP + NADP+ | cytosol | 1.1.1.100 | TIA2EST36_RS08950 or TIA2EST36_RS00725 or TIA2EST36_RS07695 | -
3-hydroxyacyl-CoA dehydratase (3-hydroxybutanoyl-CoA) | (S)-3-hydroxybutanoyl-CoA(4-) ⇌ crotonoyl-CoA(4-) + H2O | cytosol | 4.2.1.17 | WP_002515985.1 | -
3-hydroxyacyl-CoA dehydratase (3-hydroxyisobutyryl-CoA) | 2-Methylprop-2-enoyl-CoA + H2O → (S)-3-Hydroxyisobutyryl-CoA | cytosol | 4.2.1.17 | WP_002515985.1 | -
3-hydroxyacyl-CoA dehydratase (3-hydroxyoctanoyl-CoA) | (S)-3-Hydroxyoctanoyl-CoA ⇌ H2O + trans-Oct-2-enoyl-CoA | cytosol | 4.2.1.17 | WP_002515985.1 | -
3-hydroxyacyl-CoA dehydratase (3-hydroxydecanoyl-CoA) | (S)-3-Hydroxydecanoyl-CoA ⇌ trans-Dec-2-enoyl-CoA + H2O | cytosol | 4.2.1.17 | WP_002515985.1 | -
3-hydroxyacyl-CoA dehydratase (3-hydroxydodecanoyl-CoA) | (S)-3-Hydroxydodecanoyl-CoA ⇌ trans-Dodec-2-enoyl-CoA + H2O | cytosol | 4.2.1.17 | WP_002515985.1 | -
3-hydroxyacyl-CoA dehydratase (3-hydroxytetradecanoyl-CoA) | (S)-3-Hydroxytetradecanoyl-CoA ⇌ H2O + trans-Tetradec-2-enoyl-CoA | cytosol | 4.2.1.17 | WP_002515985.1 | -
3-hydroxyacyl-CoA dehydratase (3-hydroxyhexadecanoyl-CoA) | (S)-3-Hydroxyhexadecanoyl-CoA ⇌ H2O + trans-Hexadec-2-enoyl-CoA | cytosol | 4.2.1.17 | WP_002515985.1 | -
2-Methylprop-2-enoyl-CoA (2-Methylbut-2-enoyl-CoA) | 2-methylcrotonoyl-CoA(4-) + H2O ⇌ (2S,3S)-3-hydroxy-2-methylbutanoyl-CoA(4-) | cytosol | 4.2.1.17 | WP_002515985.1 | -
Fatty-Acid- Coenzyme A Ligase (Tetradecanoate) | ATP + CoA + tetradecanoate (n-C14:0) → AMP + Diphosphate + Tetradecanoyl-CoA (n-C14:0CoA) | cytosol | 6.2.1.3 | TIA2EST36_RS08035 or TIA2EST36_RS11050 or TIA2EST36_RS08515 | -
C160 Fatty Acid Activation | ATP + CoA + Hexadecanoate (n-C16:0) → AMP + Palmitoyl-CoA (n-C16:0CoA) + Diphosphate | cytosol | 6.2.1.3 | TIA2EST36_RS08515 or TIA2EST36_RS11050 or TIA2EST36_RS08035 | -
Fatty-Acid- Coenzyme A Ligase (Hexadecenoate) | ATP + CoA + Hexadecenoate (n-C16:1) ⇌ AMP + Hexadecenoyl-CoA (n-C16:1CoA) + Diphosphate | cytosol | - | TIA2EST36_RS08515 or TIA2EST36_RS11050 or TIA2EST36_RS08035 | -
C180 Fatty Acid Activation | ATP + CoA + octadecanoate (n-C18:0) → AMP + Diphosphate + Stearoyl-CoA (n-C18:0CoA) | cytosol | 6.2.1.3 | TIA2EST36_RS11050 or TIA2EST36_RS08515 or TIA2EST36_RS08035 | -
C181 Fatty Acid Activation | ATP + CoA + octadecenoate (n-C18:1) → AMP + Octadecenoyl-CoA (n-C18:1CoA) + Diphosphate | cytosol | 6.2.1.3 | TIA2EST36_RS11050 or TIA2EST36_RS08515 or TIA2EST36_RS08035 | -
fatty-acid--CoA ligase (ANTEISO15) | ATP + CoA + Fatty acid (Anteiso-C15:0) ⇌ fa4coa,Anteiso-C15:0 CoA Anteisopentadecanoyl-CoA + AMP + Diphosphate | cytosol | 6.2.1.3 | TIA2EST36_RS08035 or TIA2EST36_RS08515 or TIA2EST36_RS11050 | -
fatty-acid--CoA ligase (ANTEISO17) | ATP + CoA + Fatty acid (Anteiso-C17:0) ⇌ fa12coa,Anteiso-C17:0 CoA Anteisoheptadecanoyl-CoA + AMP + Diphosphate | cytosol | 6.2.1.3 | TIA2EST36_RS08035 or TIA2EST36_RS08515 or TIA2EST36_RS11050 | -
fatty-acid--CoA ligase (ISO14) | ATP + CoA + Fatty acid (Iso-C14:0) ⇌ AMP + fa1coa,Iso-C14:0 CoA Isotetradecanoyl-CoA + Diphosphate | cytosol | 6.2.1.3 | TIA2EST36_RS11050 or TIA2EST36_RS08515 or TIA2EST36_RS08035 | -
fatty-acid--CoA ligase (ISO15) | ATP + CoA + Fatty acid (Iso-C15:0) ⇌ AMP + fa3coa,Iso-C15:0 CoA Isopentadecanoyl-CoA + Diphosphate | cytosol | 6.2.1.3 | TIA2EST36_RS08035 or TIA2EST36_RS11050 or TIA2EST36_RS08515 | -
fatty-acid--CoA ligase (ISO16) | ATP + CoA + Fatty acid (iso-C16:0) ⇌ AMP + fa6coa,Iso-C16:0 CoA Isohexadecanoyl-CoA + Diphosphate | cytosol | 6.2.1.3 | TIA2EST36_RS08515 or TIA2EST36_RS11050 or TIA2EST36_RS08035 | -
fatty-acid--CoA ligase (ISO17) | ATP + CoA + Fatty acid (Iso-C17:0) ⇌ AMP + fa11coa, Iso-C17:0 CoA Isoheptadecanoyl-CoA + Diphosphate | cytosol | 6.2.1.3 | TIA2EST36_RS08515 or TIA2EST36_RS11050 or TIA2EST36_RS08035 | -
beta-ketoacyl-ACP synthase | Acetyl-ACP + H+ + Malonyl-[acyl-carrier protein] → acyl carrier protein + Acetoacetyl-ACP + CO2 | cytosol | 2.3.1.41 | TIA2EST36_RS04855 and TIA2EST36_RS04865 | -
3-oxoacyl-[acyl-carrier-protein] reductase (n-C4:0) | Acetoacetyl-ACP + H+ + NADPH ⇌ (3R)-3-Hydroxyacyl-[acyl-carrier protein] + NADP+ | cytosol | 1.1.1.100 | TIA2EST36_RS08950 or TIA2EST36_RS07695 or TIA2EST36_RS00725 | -
3-hydroxyacyl-[acyl-carrier-protein] dehydratase (n-C4:0) | (3R)-3-Hydroxyacyl-[acyl-carrier protein] → But-2-enoyl-[acyl-carrier protein] + H2O | cytosol | 4.2.1.59 | - | -
enoyl-[acyl-carrier-protein] reductase (NADH) (n-C4:0) | But-2-enoyl-[acyl-carrier protein] + H+ + NADH → Butyryl-ACP (n-C4:0ACP) + NAD+ | cytosol | 1.3.1.9 | TIA2EST36_RS07690 | -
3-oxoacyl-[acyl-carrier-protein] synthase (n-C6:0) | Butyryl-ACP (n-C4:0ACP) + H+ + Malonyl-[acyl-carrier protein] → 3-Oxohexanoyl-[acyl-carrier protein] + acyl carrier protein + CO2 | cytosol | 2.3.1.41 | TIA2EST36_RS04855 and TIA2EST36_RS04865 | -
3-oxoacyl-[acyl-carrier-protein] reductase (n-C6:0) | 3-Oxohexanoyl-[acyl-carrier protein] + H+ + NADPH ⇌ (R)-3-Hydroxyhexanoyl-[acyl-carrier protein] + NADP+ | cytosol | 1.1.1.100 | TIA2EST36_RS07695 or TIA2EST36_RS00725 or TIA2EST36_RS08950 | -
3-hydroxyacyl-[acyl-carrier-protein] dehydratase (n-C6:0) | (R)-3-Hydroxyhexanoyl-[acyl-carrier protein] → H2O + trans-Hex-2-enoyl-[acyl-carrier protein] | cytosol | 4.2.1.59 | - | -
enoyl-[acyl-carrier-protein] reductase (NADH) (n-C6:0) | H+ + NADH + trans-Hex-2-enoyl-[acyl-carrier protein] → Hexanoyl-ACP (n-C6:0ACP) + NAD+ | cytosol | 1.3.1.9 | TIA2EST36_RS07690 | -
3-oxoacyl-[acyl-carrier-protein] synthase (n-C8:0) | H+ + Hexanoyl-ACP (n-C6:0ACP) + Malonyl-[acyl-carrier protein] → 3-Oxooctanoyl-[acyl-carrier protein] + acyl carrier protein + CO2 | cytosol | 2.3.1.41 | TIA2EST36_RS04855 and TIA2EST36_RS04865 | -
3-oxoacyl-[acyl-carrier-protein] reductase (n-C8:0) | 3-Oxooctanoyl-[acyl-carrier protein] + H+ + NADPH ⇌ (R)-3-Hydroxyoctanoyl-[acyl-carrier protein] + NADP+ | cytosol | 1.1.1.100 | TIA2EST36_RS00725 or TIA2EST36_RS07695 or TIA2EST36_RS08950 | -
3-hydroxyacyl-[acyl-carrier-protein] dehydratase (n-C8:0) | (R)-3-Hydroxyoctanoyl-[acyl-carrier protein] → H2O + trans-Oct-2-enoyl-[acyl-carrier protein] | cytosol | 4.2.1.59 | - | -
enoyl-[acyl-carrier-protein] reductase (NADH) (n-C8:0) | H+ + NADH + trans-Oct-2-enoyl-[acyl-carrier protein] → NAD+ + Octanoyl-ACP (n-C8:0ACP) | cytosol | 1.3.1.9 | TIA2EST36_RS07690 | -
3-oxoacyl-[acyl-carrier-protein] synthase (n-C10:0) | H+ + Malonyl-[acyl-carrier protein] + Octanoyl-ACP (n-C8:0ACP) → 3-Oxodecanoyl-[acyl-carrier protein] + acyl carrier protein + CO2 | cytosol | 2.3.1.41 | TIA2EST36_RS04855 and TIA2EST36_RS04865 | -
3-oxoacyl-[acyl-carrier-protein] reductase (n-C10:0) | 3-Oxodecanoyl-[acyl-carrier protein] + H+ + NADPH ⇌ (R)-3-Hydroxydecanoyl-[acyl-carrier protein] + NADP+ | cytosol | 1.1.1.100 | TIA2EST36_RS08950 or TIA2EST36_RS00725 or TIA2EST36_RS07695 | -
3-hydroxyacyl-[acyl-carrier-protein] dehydratase (n-C10:0) | (R)-3-Hydroxydecanoyl-[acyl-carrier protein] → H2O + trans-Dec-2-enoyl-[acyl-carrier protein] | cytosol | 4.2.1.59 | - | -
enoyl-[acyl-carrier-protein] reductase (NADH) (n-C10:0) | H+ + NADH + trans-Dec-2-enoyl-[acyl-carrier protein] → Decanoyl-ACP (n-C10:0ACP) + NAD+ | cytosol | 1.3.1.9 | TIA2EST36_RS07690 | -
3-oxoacyl-[acyl-carrier-protein] synthase (n-C12:0) | Decanoyl-ACP (n-C10:0ACP) + H+ + Malonyl-[acyl-carrier protein] → 3-Oxododecanoyl-[acyl-carrier protein] + acyl carrier protein + CO2 | cytosol | 2.3.1.41 | TIA2EST36_RS04855 and TIA2EST36_RS04865 | -
3-oxoacyl-[acyl-carrier-protein] reductase (n-C12:0) | 3-Oxododecanoyl-[acyl-carrier protein] + H+ + NADPH ⇌ (R)-3-Hydroxydodecanoyl-[acyl-carrier protein] + NADP+ | cytosol | 1.1.1.100 | TIA2EST36_RS00725 or TIA2EST36_RS07695 or TIA2EST36_RS08950 | -
3-hydroxyacyl-[acyl-carrier-protein] dehydratase (n-C12:0) | (R)-3-Hydroxydodecanoyl-[acyl-carrier protein] → H2O + trans-Dodec-2-enoyl-[acyl-carrier protein] | cytosol | 4.2.1.59 | - | -
enoyl-[acyl-carrier-protein] reductase (NADH) (n-C12:0) | H+ + NADH + trans-Dodec-2-enoyl-[acyl-carrier protein] → Dodecanoyl-ACP (n-C12:0ACP) + NAD+ | cytosol | 1.3.1.9 | TIA2EST36_RS07690 | -
3-oxoacyl-[acyl-carrier-protein] synthase (n-C14:0) | Dodecanoyl-ACP (n-C12:0ACP) + H+ + Malonyl-[acyl-carrier protein] → 3-Oxotetradecanoyl-[acyl-carrier protein] + acyl carrier protein + CO2 | cytosol | 2.3.1.41 | TIA2EST36_RS04865 and TIA2EST36_RS04855 | -
3-oxoacyl-[acyl-carrier-protein] reductase (n-C14:0) | 3-Oxotetradecanoyl-[acyl-carrier protein] + H+ + NADPH ⇌ (R)-3-Hydroxytetradecanoyl-[acyl-carrier protein] + NADP+ | cytosol | 1.1.1.100 | TIA2EST36_RS00725 or TIA2EST36_RS07695 or TIA2EST36_RS08950 | -
3-hydroxyacyl-[acyl-carrier-protein] dehydratase (n-C14:0) | (R)-3-Hydroxytetradecanoyl-[acyl-carrier protein] → H2O + trans-Tetradec-2-enoyl-[acyl-carrier protein] | cytosol | 4.2.1.59 | - | -
enoyl-[acyl-carrier-protein] reductase (NADH) (n-C14:0) | H+ + NADH + trans-Tetradec-2-enoyl-[acyl-carrier protein] → Myristoyl-ACP (n-C14:0ACP) + NAD+ | cytosol | 1.3.1.9 | TIA2EST36_RS07690 | -
3-oxoacyl-[acyl-carrier-protein] synthase (n-C16:0) | H+ + Malonyl-[acyl-carrier protein] + Myristoyl-ACP (n-C14:0ACP) → 3-Oxohexadecanoyl-[acyl-carrier protein] + acyl carrier protein + CO2 | cytosol | 2.3.1.41 | TIA2EST36_RS04865 and TIA2EST36_RS04855 | -
3-oxoacyl-[acyl-carrier-protein] reductase (n-C16:0) | 3-Oxohexadecanoyl-[acyl-carrier protein] + H+ + NADPH ⇌ R-3-hydroxypalmitoyl-[acyl-carrier protein] + NADP+ | cytosol | 1.1.1.100 | TIA2EST36_RS00725 or TIA2EST36_RS07695 or TIA2EST36_RS08950 | -
3-hydroxyacyl-[acyl-carrier-protein] dehydratase (n-C16:0) | R-3-hydroxypalmitoyl-[acyl-carrier protein] → H2O + trans-Hexadec-2-enoyl-[acyl-carrier protein] | cytosol | 4.2.1.59 | - | -
enoyl-[acyl-carrier-protein] reductase (NADH) (n-C16:0) | H+ + NADH + trans-Hexadec-2-enoyl-[acyl-carrier protein] → NAD+ + Palmitoyl-ACP (n-C16:0ACP) | cytosol | 1.3.1.9 | TIA2EST36_RS07690 | -
3-oxoacyl-[acyl-carrier-protein] synthase (n-C18:0) | H+ + Malonyl-[acyl-carrier protein] + Palmitoyl-ACP (n-C16:0ACP) → 3-Oxooctadecanoyl-[acyl-carrier protein] + acyl carrier protein + CO2 | cytosol | 2.3.1.41 | TIA2EST36_RS04865 and TIA2EST36_RS04855 | -
3-oxoacyl-[acyl-carrier-protein] reductase (n-C18:0) | 3-Oxooctadecanoyl-[acyl-carrier protein] + H+ + NADPH ⇌ (R)-3-Hydroxyoctadecanoyl-[acyl-carrier protein] + NADP+ | cytosol | 1.1.1.100 | TIA2EST36_RS07695 or TIA2EST36_RS00725 or TIA2EST36_RS08950 | -
3-hydroxyacyl-[acyl-carrier-protein] dehydratase (n-C18:0) | (R)-3-Hydroxyoctadecanoyl-[acyl-carrier protein] → H2O + trans-octadec-2-enoyl-[acyl-carrier protein] | cytosol | 4.2.1.59 | - | -
enoyl-[acyl-carrier-protein] reductase (NADH) (n-C18:0) | H+ + NADH + trans-octadec-2-enoyl-[acyl-carrier protein] → NAD+ + Octadecanoyl-ACP (n-C18:0ACP) | cytosol | 1.3.1.9 | TIA2EST36_RS07690 | -